Phenylalanine, tyrosine and tryptophan biosynthesis in Shigella flexneri 2a str. 2457T
Subsystem of Path2Models BMID000000140769, a genome-scale metabolic model of Shigella flexneri 2a str. 2457T. It holds 32 reactions and 41 genes.
The model assigns no subsystems; reactions are grouped by the KEGG pathway of their KEGG reaction, so a group may be only a fragment of its pathway. Arrows are two-way because the pipeline did not curate directions.

- H2O + D-glyceraldehyde 3-phosphate + L-tryptophan zwitterion <-> L-serine + (1S,2R)-1-C-(indol-3-yl)glycerol 3-phosphate(2-) in the intracellular. L-serine hydro-lyase [adding 1-C-(indol-3-yl)glycerol 3-phosphate; L-tryptophan and glyceraldehyde-3-phosphate-forming] (EC 4.2.1.20), encoded by S1349 or S1350 or MetaCyc_TRPB_MONOMER or MetaCyc_TRPA_MONOMER.
- indole + D-glyceraldehyde 3-phosphate <-> (1S,2R)-1-C-(indol-3-yl)glycerol 3-phosphate(2-) in the intracellular. (1S,2R)-1-C-(indol-3-yl)glycerol 3-phosphate D-glyceraldehyde-3-phosphate-lyase (EC 4.1.2.8, 4.2.1.20), encoded by S1349 or MetaCyc_TRPA_MONOMER.
- H(+) + 1-(2-carboxylatophenylamino)-1-deoxy-D-ribulose 5-phosphate(3-) <-> CO(2) + H2O + (1S,2R)-1-C-(indol-3-yl)glycerol 3-phosphate(2-) in the intracellular. 1-(2-Carboxyphenylamino)-1-deoxy-D-ribulose-5-phosphate carboxy-lyase(cyclizing) (EC 4.1.1.48), encoded by S1351 or MetaCyc_TRPC_MONOMER.
- H(+) + prephenate <-> CO(2) + H2O + keto-phenylpyruvate in the intracellular. prephenate hydro-lyase (decarboxylating; phenylpyruvate-forming) (EC 1.3.1.12, 4.2.1.51, 4.2.1.91), encoded by S2836 or MetaCyc_PHEA_MONOMER.
- H(+) + L-arogenate(1-) <-> CO(2) + H2O + L-phenylalanine in the intracellular. L-arogenate hydro-lyase (decarboxylating; L-phenylalanine-forming) (EC 4.2.1.51, 4.2.1.91), encoded by S2836.
- prephenate + NAD(+) <-> NADH(2-) + CO(2) + 3-(4-hydroxyphenyl)pyruvate in the intracellular. Prephenate:NAD+ oxidoreductase(decarboxylating) (EC 1.3.1.12, 1.3.1.43, 1.3.1.52), encoded by S2837 or MetaCyc_TYRA_MONOMER.
- 2-oxoglutarate + L-tyrosine zwitterion <-> 3-(4-hydroxyphenyl)pyruvate + L-glutamate in the intracellular. L-tyrosine:2-oxoglutarate aminotransferase (EC 2.6.1.1, 2.6.1.5, 2.6.1.57, 2.6.1.9), encoded by S0989 or S2204 or S3579 or MetaCyc_TYRB_MONOMER.
- CO(2) + 3-(4-hydroxyphenyl)pyruvate + NADPH <-> NADP(+) + prephenate in the intracellular. Prephenate:NADP+ oxidoreductase(decarboxylating) (EC 1.3.1.13, 1.3.1.43), encoded by S2837.
- H(+) + NADPH + 3-Dehydroshikimate <-> NADP(+) + shikimate in the intracellular. Shikimate:NADP+ 3-oxidoreductase (EC 1.1.1.25, 1.1.1.282), encoded by S1854 or S3537 or MetaCyc_YDIB_MONOMER or MetaCyc_AROE_MONOMER.
- H(+) + (-)-3-dehydroquinate + NADPH <-> (-)-quinate + NADP(+) in the intracellular. L-quinate:NADP+ 3-oxidoreductase (EC 1.1.1.282), encoded by S1854 or MetaCyc_YDIB_MONOMER.
- H(+) + NADH(2-) + (-)-3-dehydroquinate <-> (-)-quinate + NAD(+) in the intracellular. L-quinate:NAD+ 3-oxidoreductase (EC 1.1.1.24, 1.1.1.282), encoded by S1854.
- H(+) + NADH(2-) + 3-Dehydroshikimate <-> shikimate + NAD(+) in the intracellular. shikimate:NAD+ 3-oxidoreductase (EC 1.1.1.-, 1.1.1.25, 1.1.1.282), encoded by S1854 or S3537.
- H2O + NAD(+) + L-phenylalanine <-> H(+) + NADH(2-) + NH4(+) + keto-phenylpyruvate in the intracellular. L-phenylalanine:NAD+ oxidoreductase (deaminating) (EC 1.4.1.20, 1.4.1.9), encoded by S0989 or S2204 or S3579.
- H(+) + anthranilate + H2O + pyruvate <-> NH4(+) + chorismate(2-) in the intracellular. chorismate pyruvate-lyase (amino-accepting; anthranilate-forming) (EC 4.1.3.27), encoded by S1352 or S1353.
- chorismate(2-) + phosphate <-> 5-O-(1-carboxylatovinyl)-3-phosphonatoshikimate in the intracellular. 5-O-(1-Carboxyvinyl)-3-phosphoshikimate phosphate-lyase (chorismate-forming) (EC 4.2.3.5), encoded by S2540 or MetaCyc_AROC_MONOMER.
- 3-phosphoshikimate + phosphoenolpyruvate <-> 5-O-(1-carboxylatovinyl)-3-phosphonatoshikimate + phosphate in the intracellular. Phosphoenolpyruvate:3-phosphoshikimate 5-O-(1-carboxyvinyl)-transferase (EC 2.5.1.19), encoded by S0967 or MetaCyc_AROA_MONOMER.
- H(+) + anthranilate + pyruvate + L-glutamate <-> chorismate(2-) + L-glutamine zwitterion in the intracellular. Chorismate pyruvate-lyase (amino-accepting) (EC 4.1.3.27), encoded by S1352 or S1353 or MetaCyc_TRPD_MONOMER or MetaCyc_TRPE_MONOMER.
- chorismate(2-) <-> prephenate in the intracellular. Chorismate pyruvatemutase (EC 5.4.99.5), encoded by S2836 or S2837 or MetaCyc_TYRA_MONOMER or MetaCyc_PHEA_MONOMER.
- oxaloacetate + L-arogenate(1-) <-> L-aspartate(1-) + prephenate in the intracellular. L-arogenate:2-oxoglutarate aminotransferase (EC 2.6.1.57, 2.6.1.78), encoded by S3579.
- H2O + dioxygen + L-phenylalanine <-> NH4(+) + keto-phenylpyruvate + hydrogen peroxide in the intracellular. L-Phenylalanine:oxygen oxidoreductase (deaminating) (EC 1.4.3.2), encoded by S0989 or S2204 or S3579.
- H(+) + H2O + dioxygen + L-tyrosine zwitterion <-> H(+) + NH4(+) + 3-(4-hydroxyphenyl)pyruvate + hydrogen peroxide in the intracellular. L-Tyrosine:oxygen oxidoreductase (deaminating) (EC 1.4.3.2), encoded by S0989 or S2204 or S3579.
- pyruvate + L-tyrosine zwitterion <-> 3-(4-hydroxyphenyl)pyruvate + L-alanine zwitterion in the intracellular. L-tyrosine:pyruvate aminotransferase (EC 2.6.1.58), encoded by S0989 or S2204 or S3579.
- pyruvate + L-phenylalanine <-> keto-phenylpyruvate + L-alanine zwitterion in the intracellular. L-phenylalanine:pyruvate aminotransferase (EC 2.6.1.58), encoded by S0989 or S2204 or S3579.
- 2-oxoglutarate + L-phenylalanine <-> keto-phenylpyruvate + L-glutamate in the intracellular. L-Phenylalanine:2-oxoglutarate aminotransferase (EC 2.6.1.1, 2.6.1.24, 2.6.1.42, 2.6.1.5, 2.6.1.57, 2.6.1.58, 2.6.1.60, 2.6.1.7, 2.6.1.9), encoded by S3579 or S2204 or S0989 or MetaCyc_HISC_MONOMER or MetaCyc_TYRB_MONOMER.
- H(+) + 3-phosphoshikimate + ADP <-> ATP + shikimate in the intracellular. ATP:shikimate 3-phosphotransferase (EC 2.7.1.71), encoded by S0332 or S4354 or MetaCyc_AROK_MONOMER or MetaCyc_AROL_MONOMER.
- 3-Dehydroshikimate + pyrroloquinoline quinol(3-) <-> pyrroloquinoline quinone + shikimate in the intracellular. Shikimate:pyrroloquinoline-quinone 3-oxidoreductase (EC 1.1.5.8, 1.1.99.25), encoded by S1854 or S3537.
- H2O + L-tryptophan zwitterion <-> indole + L-serine in the intracellular. L-serine hydro-lyase (adding indole; L-tryptophan-forming) (EC 4.2.1.122, 4.2.1.20), encoded by S1350 or S1349 or MetaCyc_TRPB_MONOMER.
- H2O + D-erythrose 4-phosphate(2-) + phosphoenolpyruvate <-> 7-phospho-2-dehydro-3-deoxy-D-arabino-heptonate + phosphate in the intracellular. Phosphoenolpyruvate:D-erythrose-4-phosphate C-(1-carboxyvinyl)transferase (phosphate hydrolysing, 2-carboxy-2-oxoethyl-forming) (EC 2.5.1.54, 4.1.2.15), encoded by S0558 or S1644 or S2838 or MetaCyc_AROF_MONOMER or MetaCyc_AROH_MONOMER or MetaCyc_AROG_MONOMER.
- (-)-3-dehydroquinate + phosphate <-> 7-phospho-2-dehydro-3-deoxy-D-arabino-heptonate in the intracellular. 2-Dehydro-3-deoxy-D-arabino-heptonate 7-phosphate phosphate-lyase (cyclyzing) (EC 4.2.3.4, 4.6.1.3), encoded by S4355 or MetaCyc_AROB_MONOMER.
- anthranilate + 5-phosphoribosyl diphosphate <-> diphosphate(3-) + N-(5-phosphonato-beta-D-ribosyl)anthranilate in the intracellular. N-(5-Phospho-D-ribosyl)anthranilate:pyrophosphate phosphoribosyl-transferase (EC 2.4.2.18), encoded by S1352 or MetaCyc_TRPD_MONOMER.
- N-(5-phosphonato-beta-D-ribosyl)anthranilate <-> 1-(2-carboxylatophenylamino)-1-deoxy-D-ribulose 5-phosphate(3-) in the intracellular. N-(5-Phospho-beta-D-ribosyl)anthranilate ketol-isomerase (EC 5.3.1.24), encoded by S1351 or MetaCyc_TRPC_MONOMER.
- H2O + 3-Dehydroshikimate <-> (-)-3-dehydroquinate in the intracellular. 3-Dehydroquinate hydro-lyase (EC 4.2.1.10), encoded by S1855 or MetaCyc_AROD_MONOMER.